# Cardiolipin Biosynthesis CL(a-13:0/i-17:0/i-14:0/i-21:0)[rac] (SMP0520526)

Organism: Mus musculus
Category: Metabolite Pathway / Metabolic

## Reactions among these elements
1. Dihydroxyacetone phosphate + NADH => Glycerol 3-phosphate + NAD; enzyme: Glycerol-3-phosphate dehydrogenase [NAD(+)], cytoplasmic (Gpd1)
2. Anteisotridecanoyl-CoA + Glycerol 3-phosphate => Coenzyme A + LysoPA(a-13:0/0:0); enzyme: Glycerol-3-phosphate acyltransferase
3. LysoPA(a-13:0/0:0) + Isoheptadecanoyl-CoA => PA(a-13:0/i-17:0) + Coenzyme A; enzyme: 1-Acyl-sn-glycerol-3-phosphate acyltransferase epsilon
4. Cytidine triphosphate + PA(a-13:0/i-17:0) => Pyrophosphate + CDP-DG(a-13:0/i-17:0); enzyme: Phosphatidate cytidylyltransferase 2
5. CDP-DG(a-13:0/i-17:0) + Glycerol 3-phosphate => PGP(a-13:0/i-17:0) + Cytidine monophosphate; enzyme: CDP-diacylglycerol--glycerol-3-phosphate 3-phosphatidyltransferase, mitochondrial

## Proteins
Glycerol-3-phosphate dehydrogenase [NAD(+)], cytoplasmic (Gpd1, P13707); Glycerol-3-phosphate dehydrogenase [NAD(+)], cytoplasmic (Gpd1, Q5DTS5); 1-Acyl-sn-glycerol-3-phosphate acyltransferase epsilon (Agpat5, Q9D1E8); 1-acyl-sn-glycerol-3-phosphate acyltransferase epsilon (Agpat5, Q8CGN6); Phosphatidate cytidylyltransferase 2 (Cds2, Q99L43); Phosphatidate cytidylyltransferase 2 (Cds2, Q6NSU1); CDP-diacylglycerol--glycerol-3-phosphate 3-phosphatidyltransferase, mitochondrial (Pgs1, Q8BHF7); CDP-diacylglycerol--glycerol-3-phosphate 3-phosphatidyltransferase, mitochondrial (Pgs1, Q8R4R7); Phosphatidylglycerophosphatase and protein-tyrosine phosphatase 1 (Ptpmt1, Q66GT5); Phosphatidylglycerophosphatase and protein-tyrosine phosphatase 1 (Ptpmt1, Q9D622); Glycerol-3-phosphate acyltransferase; Cardiolipin synthase

## Genes in the diagram
Gpam, Crls1

## Metabolites
Anteisotridecanoyl-CoA; CDP-DG(a-13:0/i-17:0); CDP-DG(i-14:0/i-21:0); Coenzyme A; Cytidine monophosphate; Cytidine triphosphate; Dihydroxyacetone phosphate; Glycerol 3-phosphate; Hydrogen Ion; Isoheptadecanoyl-CoA; LysoPA(a-13:0/0:0); NAD; NADH; PA(a-13:0/i-17:0); PG(16:0/16:0); PGP(a-13:0/i-17:0); Phosphate; Pyrophosphate; Water

## Summary
Cardiolipin (CL) is an important component of the inner mitochondrial membrane where it constitutes about 20% of the total lipid composition. It is essential for the optimal function of numerous enzymes that are involved in mitochondrial energy metabolism (Wikipedia). Cardiolipin biosynthesis occurs mainly in the mitochondria, but there also exists an alternative synthesis route for CDP-diacylglycerol that takes place in the endoplasmic reticulum. This second route may supplement this pathway. All membrane-localized enzymes are coloured dark green in the image. First, dihydroxyacetone phosphate (or glycerone phosphate) from glycolysis is used by the cytosolic enzyme glycerol-3-phosphate dehydrogenase [NAD(+)] to synthesize sn-glycerol 3-phosphate. Second, the mitochondrial outer membrane enzyme glycerol-3-phosphate acyltransferase esterifies an acyl-group to the sn-1 position of sn-glycerol 3-phosphate to form 1-acyl-sn-glycerol 3-phosphate (lysophosphatidic acid or LPA). Third, the enzyme 1-acyl-sn-glycerol-3-phosphate acyltransferase converts LPA into phosphatidic acid (PA or 1,2-diacyl-sn-glycerol 3-phosphate) by esterifying an acyl-group to the sn-2 position of the glycerol backbone. PA is then transferred to the inner mitochondrial membrane to continue cardiolipin synthesis. Fourth, magnesium-dependent phosphatidate cytidylyltransferase catalyzes the conversion of PA into CDP-diacylglycerol. Fifth, CDP-diacylglycerol--glycerol-3-phosphate 3-phosphatidyltransferase synthesizes phosphatidylglycerophosphate (PGP). Sixth, phosphatidylglycerophosphatase and protein-tyrosine phosphatase dephosphorylates PGP to form phosphatidylglycerol (PG). Last, cardiolipin synthase catalyzes the synthesis of cardiolipin by transferring a phosphatidyl group from a second CDP-diacylglycerol to PG. It requires a divalent metal cation cofactor.

## References
PMID 3027100, PMID 3755721, PMID 3015943, PMID 1721057, PMID 16682971, PMID 16141072